Valine, leucine, and isoleucine metabolism in Escherichia coli str. K-12 substr. MG1655
Subsystem of m9-EX_fru_e10.0Context_Model (extrevaro/e-merlin), a genome-scale metabolic model of Escherichia coli str. K-12 substr. MG1655. It holds 15 reactions and 14 genes.
The model file names no subsystems; reactions are grouped by the subsystem or pathway that their identifiers have in BiGG, VMH, KEGG or MetaCyc, so a group may be only a fragment of its pathway.

- H+ + 2 Pyruvate → (S)-2-Acetolactate + CO2 in the cytosol. Acetolactate synthase (EC 2.2.1.6), encoded by (ilvI [b0077] and ilvH [b0078]) or (ilvN [b3670] and ilvB [b3671]).
- (R)-2,3-Dihydroxy-3-methylbutanoate + NADP+ ⇌ (S)-2-Acetolactate + H+ + NADPH in the cytosol. Ketol-acid reductoisomerase (2,3-dihydroxy-3-methylbutanoate) (EC 1.1.1.383, 1.1.1.86), encoded by ilvC [b3774].
- (R)-2,3-Dihydroxy-3-methylbutanoate → 3-Methyl-2-oxobutanoate + H2O in the cytosol. Dihydroxy-acid dehydratase (2,3-dihydroxy-3-methylbutanoate) (EC 4.2.1.9), encoded by ilvD [b3771].
- 3-Methyl-2-oxobutanoate + Acetyl-CoA + H2O → 3-Carboxy-3-hydroxy-4-methylpentanoate + CoA + H+ in the cytosol. 2-isopropylmalate synthase (EC 2.3.3.13), encoded by leuA [b0074].
- 2-Isopropylmaleate + H2O ⇌ 3-Carboxy-3-hydroxy-4-methylpentanoate in the cytosol. 2-isopropylmalate hydratase (EC 4.2.1.33), encoded by leuD [b0071] and leuC [b0072].
- 2-Oxoglutarate + L-Valine ⇌ 3-Methyl-2-oxobutanoate + L-Glutamate in the cytosol. Valine transaminase (EC 2.6.1.42, 2.6.1.6), encoded by ilvE [b3770].
- 2-Oxoglutarate + L-Isoleucine ⇌ (S)-3-Methyl-2-oxopentanoate + L-Glutamate in the cytosol. Isoleucine transaminase (EC 2.6.1.42), encoded by ilvE [b3770].
- 4-Methyl-2-oxopentanoate + L-Glutamate → 2-Oxoglutarate + L-Leucine in the cytosol. Leucine transaminase (irreversible) (EC 2.6.1.42, 2.6.1.6, 2.6.1.67), encoded by ilvE [b3770] or tyrB [b4054].
- 3-Carboxy-2-hydroxy-4-methylpentanoate + NAD+ → 3-Carboxy-4-methyl-2-oxopentanoate + H+ + NADH in the cytosol. 3-isopropylmalate dehydrogenase (EC 1.1.1.85), encoded by leuB [b0073].
- 3-Carboxy-4-methyl-2-oxopentanoate + H+ → 4-Methyl-2-oxopentanoate + CO2 in the cytosol. 2-Oxo-4-methyl-3-carboxypentanoate decarboxylation (EC 1.1.1.85), spontaneous (no gene).
- 3-Carboxy-2-hydroxy-4-methylpentanoate ⇌ 2-Isopropylmaleate + H2O in the cytosol. 3-isopropylmalate dehydratase (EC 4.2.1.33), encoded by leuD [b0071] and leuC [b0072].
- L-Threonine → 2-Oxobutanoate + Ammonium in the cytosol. L-threonine deaminase (EC 4.3.1.19), encoded by tdcB [b3117] or ilvA [b3772].
- 2-Oxobutanoate + H+ + Pyruvate → (S)-2-Aceto-2-hydroxybutanoate + CO2 in the cytosol. 2-aceto-2-hydroxybutanoate synthase (EC 2.2.1.6), encoded by (ilvI [b0077] and ilvH [b0078]) or (ilvN [b3670] and ilvB [b3671]).
- (S)-2-Aceto-2-hydroxybutanoate + H+ + NADPH ⇌ (R)-2,3-Dihydroxy-3-methylpentanoate + NADP+ in the cytosol. Ketol-acid reductoisomerase (2-Acetolactate) (EC 1.1.1.86), encoded by ilvC [b3774].
- (R)-2,3-Dihydroxy-3-methylpentanoate → (S)-3-Methyl-2-oxopentanoate + H2O in the cytosol. Dihydroxy-acid dehydratase (2,3-dihydroxy-3-methylpentanoate) (EC 4.2.1.9), encoded by ilvD [b3771].